A KEGG organism pathway
Organism: Actinoplanes sp. NBRC 14428 (Prokaryotes > Bacteria > Actinomycetota > Actinoplanes)
Derived from the reference map by orthology, which does not show that the pathway is active here.

Reaction sequence 1:
1. 5-Phospho-alpha-D-ribose 1-diphosphate <=> 1-(5-Phospho-D-ribosyl)-ATP. 1-(5-Phospho-D-ribosyl)-ATP + Diphosphate <=> ATP + 5-Phospho-alpha-D-ribose 1-diphosphate (R01071, EC 2.4.2.17). Catalysed by ATP phosphoribosyltransferase: hisG (Asp14428_72530).
2. 1-(5-Phospho-D-ribosyl)-ATP => Phosphoribosyl-AMP. 1-(5-Phospho-D-ribosyl)-ATP + H2O <=> Phosphoribosyl-AMP + Diphosphate (R04035, EC 3.6.1.31). Catalysed by phosphoribosyl-ATP pyrophosphohydrolase: hisE (Asp14428_72520).
3. Phosphoribosyl-AMP => 5-(5-Phospho-D-ribosylaminoformimino)-1-(5-phosphoribosyl)-imidazole-4-carboxamide. Phosphoribosyl-AMP + H2O <=> 5-(5-Phospho-D-ribosylaminoformimino)-1-(5-phosphoribosyl)-imidazole-4-carboxamide (R04037, EC 3.5.4.19). Catalysed by phosphoribosyl-AMP cyclohydrolase: Asp14428_24730.
4. 5-(5-Phospho-D-ribosylaminoformimino)-1-(5-phosphoribosyl)-imidazole-4-carboxamide <=> N-(5'-Phospho-D-1'-ribulosylformimino)-5-amino-1-(5''-phospho-D-ribosyl)-4-imidazolecarboxamide (R04640, EC 5.3.1.16). Catalysed by phosphoribosyl isomerase A: hisA (Asp14428_25010).
5. N-(5'-Phospho-D-1'-ribulosylformimino)-5-amino-1-(5''-phospho-D-ribosyl)-4-imidazolecarboxamide => D-erythro-1-(Imidazol-4-yl)glycerol 3-phosphate. N-(5'-Phospho-D-1'-ribulosylformimino)-5-amino-1-(5''-phospho-D-ribosyl)-4-imidazolecarboxamide + L-Glutamine <=> D-erythro-1-(Imidazol-4-yl)glycerol 3-phosphate + 1-(5'-Phosphoribosyl)-5-amino-4-imidazolecarboxamide + L-Glutamate (R04558, EC 4.3.2.10). Catalysed by imidazole glycerol-phosphate synthase subunit HisF: hisF (Asp14428_24990); imidazole glycerol-phosphate synthase subunit HisH: hisH (Asp14428_25030).
6. D-erythro-1-(Imidazol-4-yl)glycerol 3-phosphate => 3-(Imidazol-4-yl)-2-oxopropyl phosphate. D-erythro-1-(Imidazol-4-yl)glycerol 3-phosphate <=> 3-(Imidazol-4-yl)-2-oxopropyl phosphate + H2O (R03457, EC 4.2.1.19). Catalysed by imidazoleglycerol-phosphate dehydratase: hisB (Asp14428_25050).
7. 3-(Imidazol-4-yl)-2-oxopropyl phosphate <=> L-Histidinol phosphate. L-Histidinol phosphate + 2-Oxoglutarate <=> 3-(Imidazol-4-yl)-2-oxopropyl phosphate + L-Glutamate (R03243, EC 2.6.1.9). Catalysed by histidinol-phosphate aminotransferase: hisC_1 (Asp14428_25060), Asp14428_31460, hisC_2 (Asp14428_51710).
8. L-Histidinol phosphate => L-Histidinol. L-Histidinol phosphate + H2O <=> L-Histidinol + Orthophosphate (R03013, EC 3.1.3.15). Catalysed by histidinol-phosphatase: Asp14428_79490, hisN (Asp14428_58180).
9. L-Histidinol => L-Histidinal. L-Histidinol + NAD+ <=> L-Histidinal + NADH + H+ (R03012, EC 1.1.1.23). Catalysed by histidinol dehydrogenase: hisD (Asp14428_25070).
10. L-Histidinal => L-Histidine. L-Histidinal + H2O + NAD+ <=> L-Histidine + NADH + H+ (R01163, EC 1.1.1.23). Catalysed by histidinol dehydrogenase: hisD.

Reaction sequence 2 (genes listed for only part of it):
1. L-Histidine => Urocanate. L-Histidine <=> Urocanate + Ammonia (R01168, EC 4.3.1.3). Catalysed by histidine ammonia-lyase: Asp14428_19780, hutH (Asp14428_34420).
2. Urocanate => 4-Imidazolone-5-propanoate. 4-Imidazolone-5-propanoate <=> Urocanate + H2O (R02914, EC 4.2.1.49). Catalysed by urocanate hydratase: hutU (Asp14428_34380).
3. 4-Imidazolone-5-propanoate => N-Formimino-L-glutamate. 4-Imidazolone-5-propanoate + H2O <=> N-Formimino-L-glutamate (R02288, EC 3.5.2.7). Catalysed by imidazolonepropionase: hutI (Asp14428_34410).
4. N-Formimino-L-glutamate => N-Formyl-L-glutamate. Reaction R02286. No gene is listed for this step.
5. N-Formyl-L-glutamate => L-Glutamate. Reaction R00525. No gene is listed for this step.

Reaction sequence 3 (genes listed for only part of it):
1. L-Glutamate + L-Cysteine => gamma-L-Glutamyl-L-cysteine. ATP + L-Glutamate + L-Cysteine <=> ADP + Orthophosphate + gamma-L-Glutamyl-L-cysteine (R00894, EC 6.3.2.2). Catalysed by glutamate---cysteine ligase: egtA (Asp14428_05640), gshA (Asp14428_55920).
2. New starting compound: L-Histidine => Hercynine. L-Histidine + 3 S-Adenosyl-L-methionine + H+ <=> Hercynine + 3 S-Adenosyl-L-homocysteine (R01169, EC 2.1.1.44). Catalysed by L-histidine Nalpha-methyltransferase: egtD (Asp14428_55950).
3. gamma-L-Glutamyl-L-cysteine + Hercynine => gamma-L-Glutamyl-S-(hercyn-2-yl)-L-cysteine S-oxide. Hercynine + gamma-L-Glutamyl-L-cysteine + Oxygen <=> gamma-L-Glutamyl-S-(hercyn-2-yl)-L-cysteine S-oxide + H2O (R11013, EC 1.14.99.50). Catalysed by gamma-glutamyl hercynylcysteine S-oxide synthase: egtB (Asp14428_55930).
4. gamma-L-Glutamyl-S-(hercyn-2-yl)-L-cysteine S-oxide => S-(Hercyn-2-yl)-L-cysteine S-oxide. gamma-L-Glutamyl-S-(hercyn-2-yl)-L-cysteine S-oxide + H2O <=> S-(Hercyn-2-yl)-L-cysteine S-oxide + L-Glutamate (R11021, EC 3.5.1.118). Catalysed by gamma-glutamyl hercynylcysteine S-oxide hydrolase: egtC (Asp14428_55940).
5. S-(Hercyn-2-yl)-L-cysteine S-oxide => Ergothioneine. Reaction R11023. No gene is listed for this step.

Further reactions:
  Imidazole-4-acetaldehyde => Imidazole-4-acetate. Imidazole-4-acetaldehyde + NAD+ + H2O <=> Imidazole-4-acetate + NADH + H+ (R04065, EC 1.2.1.3). Catalysed by aldehyde dehydrogenase (NAD+): Asp14428_54810, Asp14428_55870, Asp14428_67020.

This pathway is Histidine metabolism - Actinoplanes sp. NBRC 14428.
KEGG pathway actr00340
Class: Metabolism > Amino acid metabolism

Modules complete in this genome:
  Histidine biosynthesis, PRPP => histidine (M00026)
